Transport reactions in Homo sapiens (part 10 of 13)
Subsystem of ecModel_batch (SysBioChalmers/EnzymeConstrained_humanModels), a genome-scale metabolic model of Homo sapiens. It holds 2988 reactions and 317 genes.

2070. (No10)
   pmet_HMR_7796 [cytosol] + 7.0146e-10 prot_O15504 [extracellular] -> UTP [nucleus]
   Genes: NUP42

2071. (No11)
   pmet_HMR_7796 [cytosol] + 7.0146e-10 prot_Q7Z3B4 [extracellular] -> UTP [nucleus]
   Genes: NUP54

2072. (No12)
   pmet_HMR_7796 [cytosol] + 7.0146e-10 prot_Q9BVL2 [extracellular] -> UTP [nucleus]
   Genes: NUP58

2073. (No13)
   pmet_HMR_7796 [cytosol] + 1.4245e-05 prot_P49792 [extracellular] -> UTP [nucleus]
   Genes: RANBP2

2074. (No14)
   pmet_HMR_7796 [cytosol] + 7.0146e-10 prot_Q92621 [extracellular] -> UTP [nucleus]
   Genes: NUP205

2075. (No15)
   pmet_HMR_7796 [cytosol] + 7.0146e-10 prot_Q8NFH5 [extracellular] -> UTP [nucleus]
   Genes: NUP35

2076. (No16)
   pmet_HMR_7796 [cytosol] + 7.0146e-10 prot_P37198 [extracellular] -> UTP [nucleus]
   Genes: NUP62

2077. HMR_4993
   pyridoxine [cytosol] -> pyridoxine [extracellular]

2078. (reversible)
   pyridoxine [extracellular] -> pyridoxine [cytosol]

2079. HMR_4994
   spermidine [cytosol] -> spermidine [extracellular]
   Genes: SLC22A1

2080. (reversible)
   spermidine [extracellular] -> spermidine [cytosol]
   Genes: SLC22A1

2081. HMR_4999
   histamine [cytosol] -> histamine [extracellular]
   Genes: SLC22A1

2082. (reversible)
   histamine [extracellular] -> histamine [cytosol]
   Genes: SLC22A1

2083. HMR_5000
   ethanol [cytosol] -> ethanol [extracellular]

2084. (reversible)
   ethanol [extracellular] -> ethanol [cytosol]

2085. HMR_8756
   ethanol [cytosol] -> ethanol [peroxisome]

2086. (reversible)
   ethanol [peroxisome] -> ethanol [cytosol]

2087. HMR_5003
   cytidine [cytosol] -> cytidine [extracellular]
   Genes: SLC29A1

2088. (reversible)
   cytidine [extracellular] -> cytidine [cytosol]
   Genes: SLC29A1

2089. HMR_7723
   cytidine [cytosol] -> cytidine [mitochondria]
   Genes: SLC29A1

2090. (reversible)
   cytidine [mitochondria] -> cytidine [cytosol]
   Genes: SLC29A1

2091. HMR_5008
   deoxyuridine [cytosol] -> deoxyuridine [extracellular]
   Genes: SLC29A1

2092. (reversible)
   deoxyuridine [extracellular] -> deoxyuridine [cytosol]
   Genes: SLC29A1

2093. HMR_5010
   pyridoxamine [cytosol] -> pyridoxamine [extracellular]

2094. (reversible)
   pyridoxamine [extracellular] -> pyridoxamine [cytosol]

2095. HMR_5013
   spermine [cytosol] -> spermine [extracellular]
   Genes: SLC22A1

2096. (reversible)
   spermine [extracellular] -> spermine [cytosol]
   Genes: SLC22A1

2097. HMR_5029
   glucose [cytosol] -> glucose [extracellular]
   Genes: SLC2A3 or SLC2A1 or SLC2A11

2098. (reversible)
   glucose [extracellular] -> glucose [cytosol]
   Genes: SLC2A3 or SLC2A1 or SLC2A11

2099. HMR_7675
   glucose [cytosol] -> glucose [Golgi apparatus]
   Genes: SLC2A1

2100. (reversible)
   glucose [Golgi apparatus] -> glucose [cytosol]
   Genes: SLC2A1

2101. HMR_5027
   glucose [cytosol] -> glucose [endoplasmic reticulum]
   Genes: SLC2A1

2102. (reversible)
   glucose [endoplasmic reticulum] -> glucose [cytosol]
   Genes: SLC2A1

2103. HMR_5032
   adenosine [cytosol] -> adenosine [extracellular]
   Genes: SLC29A1

2104. (reversible)
   adenosine [extracellular] -> adenosine [cytosol]
   Genes: SLC29A1

2105. HMR_5031
   adenosine [cytosol] -> adenosine [mitochondria]
   Genes: SLC29A1

2106. (reversible)
   adenosine [mitochondria] -> adenosine [cytosol]
   Genes: SLC29A1

2107. (No1)
   adenosine [cytosol] + inosine [extracellular] + 6.6138e-11 prot_P49327 [extracellular] -> adenosine [extracellular] + inosine [cytosol]
   Genes: FASN

2108. (reversible) (No1)
   adenosine [extracellular] + inosine [cytosol] + 6.6138e-11 prot_P49327 [extracellular] -> adenosine [cytosol] + inosine [extracellular]
   Genes: FASN

2109. (reversible)
   inosine [extracellular] -> inosine [cytosol]
   Genes: SLC29A1

2110. HMR_5042
   inosine [cytosol] -> inosine [extracellular]
   Genes: SLC29A1

2111. HMR_5034
   thymidine [cytosol] -> thymidine [extracellular]
   Genes: SLC29A1

2112. (reversible)
   thymidine [extracellular] -> thymidine [cytosol]
   Genes: SLC29A1

2113. HMR_5033
   thymidine [cytosol] -> thymidine [mitochondria]
   Genes: SLC29A1

2114. (reversible)
   thymidine [mitochondria] -> thymidine [cytosol]
   Genes: SLC29A1

2115. HMR_5035
   uridine [cytosol] -> uridine [extracellular]
   Genes: SLC29A1

2116. (reversible)
   uridine [extracellular] -> uridine [cytosol]
   Genes: SLC29A1

2117. HMR_7719
   uridine [cytosol] -> uridine [mitochondria]
   Genes: SLC29A1

2118. (reversible)
   uridine [mitochondria] -> uridine [cytosol]
   Genes: SLC29A1

2119. HMR_5198
   albumin [cytosol] -> albumin [extracellular]

2120. (reversible)
   albumin [extracellular] -> albumin [cytosol]

2121. HMR_5296
   methanol [cytosol] -> methanol [extracellular]

2122. (reversible)
   methanol [extracellular] -> methanol [cytosol]

2123. HMR_8753
   methanol [cytosol] -> methanol [lysosome]

2124. (reversible)
   methanol [lysosome] -> methanol [cytosol]

2125. HMR_5444
   ATP [cytosol] + H2O [cytosol] + S-glutathionyl-2-4-dinitrobenzene [cytosol] -> ADP [cytosol] + H+ [cytosol] + Pi [cytosol] + S-glutathionyl-2-4-dinitrobenzene [extracellular]
   Genes: ABCC5

2126. HMR_5989
   H+ [extracellular] + zinc [extracellular] -> H+ [cytosol] + zinc [cytosol]
   Genes: SLC7A6 or SLC11A2 or SLC39A8 or SLC39A6 or SLC39A3 or SLC39A1 or SLC39A10

2127. HMR_6370
   zinc [cytosol] -> zinc [extracellular]
   Genes: SLC30A1

2128. HMR_6059
   H+ [extracellular] + thiamin [extracellular] -> H+ [cytosol] + thiamin [cytosol]
   Genes: SLC19A2

2129. Thiamine Transport in via Proton Antiport (reversible)
   H+ [extracellular] + thiamin [cytosol] -> H+ [cytosol] + thiamin [extracellular]
   Genes: SLC19A2

2130. Thiamine Transport in via Proton Antiport
   H+ [cytosol] + thiamin [extracellular] -> H+ [extracellular] + thiamin [cytosol]
   Genes: SLC19A2

2131. HMR_6241
   noradrenaline [cytosol] -> noradrenaline [extracellular]
   Genes: SLC22A1

2132. (reversible)
   noradrenaline [extracellular] -> noradrenaline [cytosol]
   Genes: SLC22A1

2133. HMR_6243
   serotonin [cytosol] -> serotonin [extracellular]
   Genes: SLC22A1

2134. (reversible)
   serotonin [extracellular] -> serotonin [cytosol]
   Genes: SLC22A1

2135. HMR_6245
   acetylcholine [cytosol] -> acetylcholine [extracellular]
   Genes: SLC22A1

2136. (reversible)
   acetylcholine [extracellular] -> acetylcholine [cytosol]
   Genes: SLC22A1

2137. HMR_6257
   reverse triiodthyronine [cytosol] -> reverse triiodthyronine [extracellular]
   Genes: SLCO4A1

2138. (reversible)
   reverse triiodthyronine [extracellular] -> reverse triiodthyronine [cytosol]
   Genes: SLCO4A1

2139. HMR_6366
   deoxyguanosine [cytosol] -> deoxyguanosine [extracellular]
   Genes: SLC29A1

2140. (reversible)
   deoxyguanosine [extracellular] -> deoxyguanosine [cytosol]
   Genes: SLC29A1

2141. HMR_4997
   deoxyguanosine [cytosol] -> deoxyguanosine [mitochondria]
   Genes: SLC29A1

2142. HMR_6367
   deoxyadenosine [cytosol] -> deoxyadenosine [extracellular]
   Genes: SLC29A1

2143. (reversible)
   deoxyadenosine [extracellular] -> deoxyadenosine [cytosol]
   Genes: SLC29A1

2144. HMR_6368
   deoxycytidine [cytosol] -> deoxycytidine [extracellular]
   Genes: SLC29A1

2145. (reversible)
   deoxycytidine [extracellular] -> deoxycytidine [cytosol]
   Genes: SLC29A1

2146. HMR_8475
   deoxycytidine [cytosol] -> deoxycytidine [mitochondria]
   Genes: SLC29A1

2147. (reversible)
   deoxycytidine [mitochondria] -> deoxycytidine [cytosol]
   Genes: SLC29A1

2148. HMR 8476
   deoxycytidine [cytosol] -> deoxycytidine [nucleus]
   Genes: SLC29A1

2149. (reversible)
   deoxycytidine [nucleus] -> deoxycytidine [cytosol]
   Genes: SLC29A1

2150. HMR_6424
   alpha-tocotrienol [cytosol] -> alpha-tocotrienol [extracellular]

2151. (reversible)
   alpha-tocotrienol [extracellular] -> alpha-tocotrienol [cytosol]

2152. HMR_6462
   gamma-tocopherol [cytosol] -> gamma-tocopherol [extracellular]

2153. (reversible)
   gamma-tocopherol [extracellular] -> gamma-tocopherol [cytosol]

2154. HMR_6474
   alpha-tocopherol [cytosol] -> alpha-tocopherol [extracellular]
   Genes: NPC1L1 and SCARB1

2155. (reversible)
   alpha-tocopherol [extracellular] -> alpha-tocopherol [cytosol]
   Genes: NPC1L1 and SCARB1

2156. Efflux of Alpha-Tocopherol into the Lyphatics in Chylomicrons
   alpha-tocopherol [cytosol] + ATP [cytosol] + H2O [cytosol] -> ADP [cytosol] + alpha-tocopherol [extracellular] + H+ [cytosol] + Pi [cytosol]
   Genes: ABCA1

2157. HMR_6516
   hydrogen-cyanide [cytosol] -> hydrogen-cyanide [extracellular]

2158. (reversible)
   hydrogen-cyanide [extracellular] -> hydrogen-cyanide [cytosol]

2159. HMR_6732
   dopamine [cytosol] -> dopamine [extracellular]
   Genes: SLC22A1

2160. (reversible)
   dopamine [extracellular] -> dopamine [cytosol]
   Genes: SLC22A1

2161. HMR_7631
   Ca2+ [cytosol] + K+ [cytosol] + 4 Na+ [extracellular] -> Ca2+ [extracellular] + K+ [extracellular] + 4 Na+ [cytosol]
   Genes: SLC24A1

2162. Na+/Ca2+-NH4+ Antiport
   Ca2+ [extracellular] + 4 Na+ [cytosol] + NH4+ [extracellular] -> Ca2+ [cytosol] + 4 Na+ [extracellular] + NH4+ [cytosol]
   Genes: SLC24A1

2163. HMR_7632
   Ca2+ [cytosol] + 4 Na+ [extracellular] + NH3 [cytosol] -> Ca2+ [extracellular] + 4 Na+ [cytosol] + NH3 [extracellular]
   Genes: SLC24A1

2164. Na+/Ca2+-NH4+ Antiport (reversible)
   Ca2+ [cytosol] + 4 Na+ [extracellular] + NH4+ [cytosol] -> Ca2+ [extracellular] + 4 Na+ [cytosol] + NH4+ [extracellular]
   Genes: SLC24A1

2165. (arm)
   ATP + 2 Ca2+ + H2O -> pmet_HMR_7629  (cytosol)
   Genes: ATP2C1 or ATP2B4 or ATP2B1 or ATP2A2 or ATP2A1

2166. (No1)
   pmet_HMR_7629 [cytosol] + 2.1368e-06 prot_P98194 [extracellular] -> ADP [cytosol] + 2 Ca2+ [extracellular] + H+ [cytosol] + Pi [cytosol]
   Genes: ATP2C1

2167. (No2)
   pmet_HMR_7629 [cytosol] + 2.1368e-06 prot_P23634 [extracellular] -> ADP [cytosol] + 2 Ca2+ [extracellular] + H+ [cytosol] + Pi [cytosol]
   Genes: ATP2B4

2168. (No3)
   pmet_HMR_7629 [cytosol] + 2.1368e-06 prot_P20020 [extracellular] -> ADP [cytosol] + 2 Ca2+ [extracellular] + H+ [cytosol] + Pi [cytosol]
   Genes: ATP2B1

2169. (No4)
   pmet_HMR_7629 [cytosol] + 2.1368e-06 prot_P16615 [extracellular] -> ADP [cytosol] + 2 Ca2+ [extracellular] + H+ [cytosol] + Pi [cytosol]
   Genes: ATP2A2

2170. (No5)
   pmet_HMR_7629 [cytosol] + 2.1368e-06 prot_O14983 [extracellular] -> ADP [cytosol] + 2 Ca2+ [extracellular] + H+ [cytosol] + Pi [cytosol]
   Genes: ATP2A1

2171. Ca ATPase (arm)
   ATP + Ca2+ + H2O -> pmet_CAATPS  (cytosol)
   Genes: ATP2B4 or ATP2B1

2172. Ca ATPase (No1)
   1.8643e-06 prot_P23634 [extracellular] + pmet_CAATPS [cytosol] -> ADP [cytosol] + Ca2+ [extracellular] + H+ [extracellular] + Pi [cytosol]
   Genes: ATP2B4

2173. Ca ATPase (No2)
   1.8643e-06 prot_P20020 [extracellular] + pmet_CAATPS [cytosol] -> ADP [cytosol] + Ca2+ [extracellular] + H+ [extracellular] + Pi [cytosol]
   Genes: ATP2B1

2174. HMR_7639
   D-aspartate [extracellular] + H+ [extracellular] + K+ [cytosol] + 3 Na+ [extracellular] -> D-aspartate [cytosol] + H+ [cytosol] + K+ [extracellular] + 3 Na+ [cytosol]
   Genes: SLC1A3 or SLC1A1

2175. D-Aspartate Transport, Extracellular
   D-aspartate [cytosol] -> D-aspartate [extracellular]

2176. D-Aspartate Transport, Extracellular (reversible)
   D-aspartate [extracellular] -> D-aspartate [cytosol]

2177. HMR_7690
   PNP [cytosol] -> PNP [extracellular]

2178. (reversible)
   PNP [extracellular] -> PNP [cytosol]

2179. HMR_7691
   ATP [cytosol] + cAMP [cytosol] + H2O [cytosol] -> ADP [cytosol] + cAMP [extracellular] + H+ [cytosol] + Pi [cytosol]
   Genes: ABCC5 or ABCC4

2180. HMR_7692
   ATP [cytosol] + cGMP [cytosol] + H2O [cytosol] -> ADP [cytosol] + cGMP [extracellular] + H+ [cytosol] + Pi [cytosol]
   Genes: ABCC5 or ABCC4

2181. HMR_7735
   heme [cytosol] -> heme [extracellular]
   Genes: SLC46A1

2182. (reversible)
   heme [extracellular] -> heme [cytosol]
   Genes: SLC46A1

2183. HMR_4760
   heme [cytosol] -> heme [mitochondria]
   Genes: ABCB6

2184. (reversible)
   heme [mitochondria] -> heme [cytosol]
   Genes: ABCB6

2185. HMR_7896
   ethanolamine [cytosol] -> ethanolamine [extracellular]

2186. (reversible)
   ethanolamine [extracellular] -> ethanolamine [cytosol]

2187. HMR 7898
   ITP [cytosol] -> ITP [extracellular]

2188. (reversible)
   ITP [extracellular] -> ITP [cytosol]

2189. HMR 7900
   dITP [cytosol] -> dITP [extracellular]

2190. (reversible)
   dITP [extracellular] -> dITP [cytosol]

2191. HMR_7967
   androsterone-glucuronide [cytosol] + ATP [cytosol] + H2O [cytosol] -> ADP [cytosol] + androsterone-glucuronide [extracellular] + H+ [cytosol] + Pi [cytosol]
   Genes: ABCC1

2192. HMR_7986
   16-glucuronide-estriol [cytosol] + ATP [cytosol] + H2O [cytosol] -> 16-glucuronide-estriol [extracellular] + ADP [cytosol] + H+ [cytosol] + Pi [cytosol]
   Genes: ABCC1

2193. HMR_7990
   5alpha-dihydrotestosterone-glucuronide [cytosol] + ATP [cytosol] + H2O [cytosol] -> 5alpha-dihydrotestosterone-glucuronide [extracellular] + ADP [cytosol] + H+ [cytosol] + Pi [cytosol]
   Genes: ABCC1

2194. HMR_8214
   digalactosylceramidesulfate [cytosol] -> digalactosylceramidesulfate [extracellular]

2195. (reversible)
   digalactosylceramidesulfate [extracellular] -> digalactosylceramidesulfate [cytosol]

2196. Extracellular Transport of Digalactosylceramidesulfate, Active Transport (arm)
   ATP + digalactosylceramidesulfate + H2O -> pmet_DIGALSGALSIDEATPte  (cytosol)
   Genes: ABCB1 or ABCC1

2197. Extracellular Transport of Digalactosylceramidesulfate, Active Transport (No1)
   pmet_DIGALSGALSIDEATPte [cytosol] + 9.4162e-05 prot_P08183 [extracellular] -> ADP [cytosol] + digalactosylceramidesulfate [extracellular] + H+ [cytosol] + Pi [cytosol]
   Genes: ABCB1

2198. Extracellular Transport of Digalactosylceramidesulfate, Active Transport (No2)
   pmet_DIGALSGALSIDEATPte [cytosol] + 9.4162e-05 prot_P33527 [extracellular] -> ADP [cytosol] + digalactosylceramidesulfate [extracellular] + H+ [cytosol] + Pi [cytosol]
   Genes: ABCC1

2199. HMR_8225
   acetyl-CoA [cytosol] -> acetyl-CoA [Golgi apparatus]
   Genes: SLC33A1

2200. (reversible)
   acetyl-CoA [Golgi apparatus] -> acetyl-CoA [cytosol]
   Genes: SLC33A1

2201. Acetyl Coenzyme A Transport
   acetyl-CoA [cytosol] -> acetyl-CoA [endoplasmic reticulum]
   Genes: SLC33A1

2202. Acetyl Coenzyme A Transport (reversible)
   acetyl-CoA [endoplasmic reticulum] -> acetyl-CoA [cytosol]
   Genes: SLC33A1

2203. HMR 3106
   acetyl-CoA [cytosol] -> acetyl-CoA [peroxisome]

2204. (reversible)
   acetyl-CoA [peroxisome] -> acetyl-CoA [cytosol]

2205. HMR_8340
   L-arabinose [cytosol] -> L-arabinose [extracellular]

2206. (reversible)
   L-arabinose [extracellular] -> L-arabinose [cytosol]

2207. HMR 8567
   maltodecaose [cytosol] -> maltodecaose [extracellular]

2208. (reversible)
   maltodecaose [extracellular] -> maltodecaose [cytosol]

2209. HMR_8586
   maltose [cytosol] -> maltose [extracellular]
   Genes: SLC2A3

2210. (reversible)
   maltose [extracellular] -> maltose [cytosol]
   Genes: SLC2A3

2211. HMR_8633
   ATP [cytosol] + bilirubin-monoglucuronoside [cytosol] + H2O [cytosol] -> ADP [cytosol] + bilirubin-monoglucuronoside [extracellular] + H+ [cytosol] + Pi [cytosol]
   Genes: ABCC1

2212. HMR_8678
   cortisol [cytosol] -> cortisol [extracellular]

2213. (reversible)
   cortisol [extracellular] -> cortisol [cytosol]

2214. HMR_8846
   dehydroascorbic acid [cytosol] -> dehydroascorbic acid [extracellular]
   Genes: SLC2A3 or SLC2A1

2215. (reversible)
   dehydroascorbic acid [extracellular] -> dehydroascorbic acid [cytosol]
   Genes: SLC2A3 or SLC2A1

2216. HMR_8850
   ATP [cytosol] + H2O [cytosol] + testosterone glucuronide [cytosol] -> ADP [cytosol] + H+ [cytosol] + Pi [cytosol] + testosterone glucuronide [extracellular]
   Genes: ABCC1

2217. HMR_8865
   16-hydroxyhexadecanoic acid [cytosol] -> 16-hydroxyhexadecanoic acid [extracellular]

2218. (reversible)
   16-hydroxyhexadecanoic acid [extracellular] -> 16-hydroxyhexadecanoic acid [cytosol]

2219. HMR_8867
   D-xylose [cytosol] -> D-xylose [extracellular]
   Genes: SLC2A3

2220. (reversible)
   D-xylose [extracellular] -> D-xylose [cytosol]
   Genes: SLC2A3

2221. HMR_8878
   globoside [cytosol] -> globoside [extracellular]

2222. (reversible)
   globoside [extracellular] -> globoside [cytosol]

2223. HMR_8203
   globoside [cytosol] -> globoside [lysosome]

2224. (reversible)
   globoside [lysosome] -> globoside [cytosol]

2225. HMR_8901
   GQ1b [cytosol] -> GQ1b [extracellular]

2226. (reversible)
   GQ1b [extracellular] -> GQ1b [cytosol]

2227. HMR_8929
   D-proline [extracellular] + H+ [extracellular] -> D-proline [cytosol] + H+ [cytosol]
   Genes: SLC36A1

2228. D-Proline Transport, Extracellular
   D-proline [cytosol] -> D-proline [extracellular]

2229. D-Proline Transport, Extracellular (reversible)
   D-proline [extracellular] -> D-proline [cytosol]

2230. HMR_9173
   XTP [cytosol] -> XTP [extracellular]

2231. (reversible)
   XTP [extracellular] -> XTP [cytosol]

2232. HMR_9183
   ADP-glucose [cytosol] -> ADP-glucose [extracellular]

2233. (reversible)
   ADP-glucose [extracellular] -> ADP-glucose [cytosol]

2234. HMR 9184
   ADP-mannose [cytosol] -> ADP-mannose [extracellular]

2235. (reversible)
   ADP-mannose [extracellular] -> ADP-mannose [cytosol]

2236. HMR 9185
   D-ribulose [cytosol] -> D-ribulose [extracellular]

2237. (reversible)
   D-ribulose [extracellular] -> D-ribulose [cytosol]

2238. HMR_9192
   adrenaline [cytosol] -> adrenaline [extracellular]
   Genes: SLC22A1

2239. (reversible)
   adrenaline [extracellular] -> adrenaline [cytosol]
   Genes: SLC22A1

2240. HMR_9618
   1-methylnicotinamide [cytosol] -> 1-methylnicotinamide [extracellular]
   Genes: SLC22A1

2241. (reversible)
   1-methylnicotinamide [extracellular] -> 1-methylnicotinamide [cytosol]
   Genes: SLC22A1

2242. HMR_9731
   glycophosphatidylinositol-(GPI)-anchored-protein-precursor [cytosol] -> glycophosphatidylinositol-(GPI)-anchored-protein-precursor [extracellular]

2243. (reversible)
   glycophosphatidylinositol-(GPI)-anchored-protein-precursor [extracellular] -> glycophosphatidylinositol-(GPI)-anchored-protein-precursor [cytosol]

2244. (reversible)
   glycophosphatidylinositol-(GPI)-anchored-protein-precursor [cytosol] -> glycophosphatidylinositol-(GPI)-anchored-protein-precursor [endoplasmic reticulum]

2245. HMR_9732
   glycophosphatidylinositol-(GPI)-anchored-protein-precursor [endoplasmic reticulum] -> glycophosphatidylinositol-(GPI)-anchored-protein-precursor [cytosol]

2246. HMR_4312
   D-glucitol [cytosol] -> D-glucitol [extracellular]
   Genes: ARCN1 or COPE or COPA or COPB1 or COPG2 or COPG1 or COPB2

2247. (reversible)
   D-glucitol [extracellular] -> D-glucitol [cytosol]
   Genes: ARCN1 or COPE or COPA or COPB1 or COPG2 or COPG1 or COPB2

2248. HMR_0169
   hexanoyl-CoA [cytosol] -> hexanoyl-CoA [mitochondria]
   Genes: DBI

2249. (reversible)
   hexanoyl-CoA [mitochondria] -> hexanoyl-CoA [cytosol]
   Genes: DBI

2250. HMR_0578
   acyl-CoA pool [cytosol] -> acyl-CoA pool [mitochondria]

2251. HMR 0962
   5(S)-HPETE [cytosol] -> 5(S)-HPETE [mitochondria]

2252. (reversible)
   5(S)-HPETE [mitochondria] -> 5(S)-HPETE [cytosol]

2253. Transport of 5(S)-HPETE, Diffusion, EC 3.1.1.4
   5(S)-HPETE [cytosol] -> 5(S)-HPETE [extracellular]

2254. Transport of 5(S)-HPETE, Diffusion (reversible), EC 3.1.1.4
   5(S)-HPETE [extracellular] -> 5(S)-HPETE [cytosol]

2255. HMR_1145
   5-oxo-6-trans-LTB4 [cytosol] -> 5-oxo-6-trans-LTB4 [mitochondria]

2256. (reversible)
   5-oxo-6-trans-LTB4 [mitochondria] -> 5-oxo-6-trans-LTB4 [cytosol]

2257. HMR_1144
   5-oxo-6-trans-LTB4 [cytosol] -> 5-oxo-6-trans-LTB4 [peroxisome]

2258. (reversible)
   5-oxo-6-trans-LTB4 [peroxisome] -> 5-oxo-6-trans-LTB4 [cytosol]

2259. HMR 1243
   20-COOH-10,11-dihydro-LTB4 [cytosol] -> 20-COOH-10,11-dihydro-LTB4 [mitochondria]

2260. (reversible)
   20-COOH-10,11-dihydro-LTB4 [mitochondria] -> 20-COOH-10,11-dihydro-LTB4 [cytosol]

2261. HMR 1242
   20-COOH-10,11-dihydro-LTB4 [cytosol] -> 20-COOH-10,11-dihydro-LTB4 [peroxisome]

2262. (reversible)
   20-COOH-10,11-dihydro-LTB4 [peroxisome] -> 20-COOH-10,11-dihydro-LTB4 [cytosol]

2263. HMR_3762
   2-methyl-3-oxopropanoate [cytosol] -> 2-methyl-3-oxopropanoate [mitochondria]

2264. (reversible)
   2-methyl-3-oxopropanoate [mitochondria] -> 2-methyl-3-oxopropanoate [cytosol]

2265. HMR 4266
   nicotinamide D-ribonucleotide [cytosol] -> nicotinamide D-ribonucleotide [mitochondria]

2266. (reversible)
   nicotinamide D-ribonucleotide [mitochondria] -> nicotinamide D-ribonucleotide [cytosol]

2267. HMR_8789
   nicotinamide D-ribonucleotide [cytosol] -> nicotinamide D-ribonucleotide [nucleus]

2268. (reversible)
   nicotinamide D-ribonucleotide [nucleus] -> nicotinamide D-ribonucleotide [cytosol]

2269. HMR_4720
   pantetheine [cytosol] -> pantetheine [mitochondria]

2270. (reversible)
   pantetheine [mitochondria] -> pantetheine [cytosol]

2271. HMR_4729
   N-pantothenoylcysteine [cytosol] -> N-pantothenoylcysteine [mitochondria]

2272. (reversible)
   N-pantothenoylcysteine [mitochondria] -> N-pantothenoylcysteine [cytosol]

2273. HMR_4743
   5-aminolevulinate [cytosol] -> 5-aminolevulinate [mitochondria]

2274. (reversible)
   5-aminolevulinate [mitochondria] -> 5-aminolevulinate [cytosol]

2275. HMR 4756
   protoporphyrin [cytosol] -> protoporphyrin [mitochondria]
   Genes: ABCB6

2276. (reversible)
   protoporphyrin [mitochondria] -> protoporphyrin [cytosol]
   Genes: ABCB6

2277. HMR_5046
   cholesterol [lysosome] -> cholesterol [mitochondria]
   Genes: STARD3

2278. (reversible)
   cholesterol [mitochondria] -> cholesterol [lysosome]
   Genes: STARD3

2279. (reversible)
   cholesterol [lysosome] -> cholesterol [cytosol]
   Genes: HDLBP or NPC1

2280. HMR_1917
   cholesterol [cytosol] -> cholesterol [lysosome]
   Genes: HDLBP or NPC1

2281. HMR 1916
   cholesterol [cytosol] -> cholesterol [Golgi apparatus]
   Genes: HDLBP or NPC1

2282. HMR_8661
   ATP [cytosol] + cholesterol [Golgi apparatus] + H2O [cytosol] -> ADP [cytosol] + cholesterol [cytosol] + H+ [cytosol] + Pi [cytosol]
   Genes: ABCA1

2283. (No1)
   cholesterol [cytosol] + PAPS [cytosol] + 0.0022401 prot_P0DMM9 [extracellular] -> cholesterol-sulfate [cytosol] + H+ [cytosol] + PAP [cytosol]
   Genes: SULT1A3

2284. HMR 7949
   cholesterol-sulfate [cytosol] -> cholesterol-sulfate [endoplasmic reticulum]

2285. (reversible)
   cholesterol-sulfate [endoplasmic reticulum] -> cholesterol-sulfate [cytosol]

2286. (reversible)
   cholesterol [Golgi apparatus] -> cholesterol [cytosol]
   Genes: HDLBP or NPC1

2287. HMR_5348
   2-oxobutyrate [cytosol] + H+ [cytosol] -> 2-oxobutyrate [mitochondria] + H+ [mitochondria]
   Genes: SLC16A6 or SLC16A7 or SLC16A3 or SLC16A1

2288. HMR_5349
   2-oxobutyrate [mitochondria] + H+ [inner mitochondria] -> 2-oxobutyrate [cytosol] + H+ [mitochondria]
   Genes: SLC16A6 or SLC16A7 or SLC16A3 or SLC16A1

2289. Transport by Monocarboxylate Transporter-2 into Extracellular Space (reversible)
   2-oxobutyrate [cytosol] + H+ [cytosol] -> H+ [extracellular] + 2-oxobutyrate [extracellular]
   Genes: SLC16A7

2290. Transport by Monocarboxylate Transporter-2 into Extracellular Space
   H+ [extracellular] + 2-oxobutyrate [extracellular] -> 2-oxobutyrate [cytosol] + H+ [cytosol]
   Genes: SLC16A7

2291. HMR_6332
   ATP [mitochondria] + dADP [cytosol] -> ATP [cytosol] + dADP [mitochondria]
   Genes: SLC25A19

2292. HMR_7804
   dADP [mitochondria] + dCDP [cytosol] -> dADP [cytosol] + dCDP [mitochondria]
   Genes: SLC25A19

2293. HMR_6335
   ADP [mitochondria] + dADP [cytosol] -> ADP [cytosol] + dADP [mitochondria]
   Genes: SLC25A19

2294. HMR_7806
   dADP [mitochondria] + dGDP [cytosol] -> dADP [cytosol] + dGDP [mitochondria]
   Genes: SLC25A19

2295. HMR_7812
   dADP [cytosol] + dUDP [mitochondria] -> dADP [mitochondria] + dUDP [cytosol]
   Genes: SLC25A19

2296. HMR_7831
   dADP [mitochondria] + dUTP [cytosol] -> dADP [cytosol] + dUTP [mitochondria]
   Genes: SLC25A19

2297. HMR_7820
   dADP [cytosol] + dTDP [mitochondria] -> dADP [mitochondria] + dTDP [cytosol]
   Genes: SLC25A19

2298. HMR_7838
   dADP [mitochondria] + dTTP [cytosol] -> dADP [cytosol] + dTTP [mitochondria]
   Genes: SLC25A19

2299. (reversible)
   dADP [cytosol] + dCDP [mitochondria] -> dADP [mitochondria] + dCDP [cytosol]
   Genes: SLC25A19

2300. HMR_7844
   dADP [mitochondria] + dCTP [cytosol] -> dADP [cytosol] + dCTP [mitochondria]
   Genes: SLC25A19

2301. (reversible)
   dADP [cytosol] + dGDP [mitochondria] -> dADP [mitochondria] + dGDP [cytosol]
   Genes: SLC25A19

2302. HMR_7847
   dADP [mitochondria] + dGTP [cytosol] -> dADP [cytosol] + dGTP [mitochondria]
   Genes: SLC25A19

2303. HMR_7854
   dADP [mitochondria] + dATP [cytosol] -> dADP [cytosol] + dATP [mitochondria]
   Genes: SLC25A19

2304. (reversible)
   dADP [mitochondria] + dUDP [cytosol] -> dADP [cytosol] + dUDP [mitochondria]
   Genes: SLC25A19

2305. HMR_7808
   dTDP [cytosol] + dUDP [mitochondria] -> dTDP [mitochondria] + dUDP [cytosol]
   Genes: SLC25A19

2306. HMR_7818
   dGDP [cytosol] + dTDP [mitochondria] -> dGDP [mitochondria] + dTDP [cytosol]
   Genes: SLC25A19

2307. HMR_7829
   dGDP [mitochondria] + dUTP [cytosol] -> dGDP [cytosol] + dUTP [mitochondria]
   Genes: SLC25A19

2308. HMR_6333
   ATP [mitochondria] + dGDP [cytosol] -> ATP [cytosol] + dGDP [mitochondria]
   Genes: SLC25A19

2309. HMR_7837
   dGDP [mitochondria] + dTTP [cytosol] -> dGDP [cytosol] + dTTP [mitochondria]
   Genes: SLC25A19

2310. HMR_6336
   ADP [mitochondria] + dGDP [cytosol] -> ADP [cytosol] + dGDP [mitochondria]
   Genes: SLC25A19

2311. HMR_7843
   dCTP [cytosol] + dGDP [mitochondria] -> dCTP [mitochondria] + dGDP [cytosol]
   Genes: SLC25A19

2312. HMR_7810
   dGDP [cytosol] + dUDP [mitochondria] -> dGDP [mitochondria] + dUDP [cytosol]
   Genes: SLC25A19

2313. HMR_7851
   dGDP [mitochondria] + dGTP [cytosol] -> dGDP [cytosol] + dGTP [mitochondria]
   Genes: SLC25A19

2314. HMR_7824
   dCDP [mitochondria] + dGDP [cytosol] -> dCDP [cytosol] + dGDP [mitochondria]
   Genes: SLC25A19

2315. HMR_7814
   dCDP [cytosol] + dUDP [mitochondria] -> dCDP [mitochondria] + dUDP [cytosol]
   Genes: SLC25A19

2316. HMR_7830
   dATP [cytosol] + dCDP [mitochondria] -> dATP [mitochondria] + dCDP [cytosol]
   Genes: SLC25A19

2317. HMR_7822
   dCDP [cytosol] + dTDP [mitochondria] -> dCDP [mitochondria] + dTDP [cytosol]
   Genes: SLC25A19

2318. HMR_7832
   dCDP [mitochondria] + dUTP [cytosol] -> dCDP [cytosol] + dUTP [mitochondria]
   Genes: SLC25A19

2319. HMR_7825
   ADP [mitochondria] + dCDP [cytosol] -> ADP [cytosol] + dCDP [mitochondria]
   Genes: SLC25A19

2320. HMR_7840
   dCDP [mitochondria] + dTTP [cytosol] -> dCDP [cytosol] + dTTP [mitochondria]
   Genes: SLC25A19

2321. HMR_7826
   ATP [mitochondria] + dCDP [cytosol] -> ATP [cytosol] + dCDP [mitochondria]
   Genes: SLC25A19

2322. HMR_7841
   dCDP [mitochondria] + dCTP [cytosol] -> dCDP [cytosol] + dCTP [mitochondria]
   Genes: SLC25A19

2323. (reversible)
   dCDP [cytosol] + dGDP [mitochondria] -> dCDP [mitochondria] + dGDP [cytosol]
   Genes: SLC25A19

2324. HMR_7852
   dCDP [mitochondria] + dGTP [cytosol] -> dCDP [cytosol] + dGTP [mitochondria]
   Genes: SLC25A19

2325. (reversible)
   dCDP [mitochondria] + dUDP [cytosol] -> dCDP [cytosol] + dUDP [mitochondria]
   Genes: SLC25A19

2326. HMR_7828
   dUDP [mitochondria] + dUTP [cytosol] -> dUDP [cytosol] + dUTP [mitochondria]
   Genes: SLC25A19

2327. HMR_6334
   ATP [mitochondria] + dUDP [cytosol] -> ATP [cytosol] + dUDP [mitochondria]
   Genes: SLC25A19

2328. HMR_7835
   dTTP [cytosol] + dUDP [mitochondria] -> dTTP [mitochondria] + dUDP [cytosol]
   Genes: SLC25A19

2329. HMR_6337
   ADP [mitochondria] + dUDP [cytosol] -> ADP [cytosol] + dUDP [mitochondria]
   Genes: SLC25A19

2330. HMR_7839
   dATP [cytosol] + dUDP [mitochondria] -> dATP [mitochondria] + dUDP [cytosol]
   Genes: SLC25A19

2331. (reversible)
   dTDP [mitochondria] + dUDP [cytosol] -> dTDP [cytosol] + dUDP [mitochondria]
   Genes: SLC25A19

2332. HMR_7815
   ATP [mitochondria] + dTDP [cytosol] -> ATP [cytosol] + dTDP [mitochondria]
   Genes: SLC25A19

2333. HMR_7827
   dTDP [mitochondria] + dUTP [cytosol] -> dTDP [cytosol] + dUTP [mitochondria]
   Genes: SLC25A19

2334. HMR_7816
   ADP [mitochondria] + dTDP [cytosol] -> ADP [cytosol] + dTDP [mitochondria]
   Genes: SLC25A19

2335. HMR_7836
   dTDP [mitochondria] + dTTP [cytosol] -> dTDP [cytosol] + dTTP [mitochondria]
   Genes: SLC25A19

2336. (reversible)
   dGDP [mitochondria] + dTDP [cytosol] -> dGDP [cytosol] + dTDP [mitochondria]
   Genes: SLC25A19

2337. HMR_7848
   dATP [cytosol] + dTDP [mitochondria] -> dATP [mitochondria] + dTDP [cytosol]
   Genes: SLC25A19

2338. (reversible)
   dADP [mitochondria] + dTDP [cytosol] -> dADP [cytosol] + dTDP [mitochondria]
   Genes: SLC25A19

2339. HMR_7850
   dGTP [cytosol] + dTDP [mitochondria] -> dGTP [mitochondria] + dTDP [cytosol]
   Genes: SLC25A19

2340. (reversible)
   dCDP [mitochondria] + dTDP [cytosol] -> dCDP [cytosol] + dTDP [mitochondria]
   Genes: SLC25A19

2341. HMR_7842
   dCTP [cytosol] + dUDP [mitochondria] -> dCTP [mitochondria] + dUDP [cytosol]
   Genes: SLC25A19

2342. (reversible)
   dGDP [mitochondria] + dUDP [cytosol] -> dGDP [cytosol] + dUDP [mitochondria]
   Genes: SLC25A19

2343. HMR_7849
   dGTP [cytosol] + dUDP [mitochondria] -> dGTP [mitochondria] + dUDP [cytosol]
   Genes: SLC25A19

2344. HMR_7853
   dATP [cytosol] + dGDP [mitochondria] -> dATP [mitochondria] + dGDP [cytosol]
   Genes: SLC25A19

2345. HMR_6438
   3-carboxy-alpha-chromanol [cytosol] -> 3-carboxy-alpha-chromanol [mitochondria]

2346. (reversible)
   3-carboxy-alpha-chromanol [mitochondria] -> 3-carboxy-alpha-chromanol [cytosol]

2347. HMR_6902
   all-trans-decaprenyl-diphosphate [cytosol] -> all-trans-decaprenyl-diphosphate [mitochondria]

2348. (reversible)
   all-trans-decaprenyl-diphosphate [mitochondria] -> all-trans-decaprenyl-diphosphate [cytosol]

2349. HMR_7708
   glyoxalate [cytosol] -> glyoxalate [mitochondria]

2350. (reversible)
   glyoxalate [mitochondria] -> glyoxalate [cytosol]

2351. HMR_8356
   acetaldehyde [cytosol] -> acetaldehyde [mitochondria]

2352. (reversible)
   acetaldehyde [mitochondria] -> acetaldehyde [cytosol]

2353. HMR_8438
   dimethylglycine [cytosol] -> dimethylglycine [mitochondria]

2354. (reversible)
   dimethylglycine [mitochondria] -> dimethylglycine [cytosol]

2355. HMR 8505
   lactaldehyde [cytosol] -> lactaldehyde [mitochondria]

2356. (reversible)
   lactaldehyde [mitochondria] -> lactaldehyde [cytosol]

2357. HMR 8510
   (R)-S-lactoylglutathione [cytosol] -> (R)-S-lactoylglutathione [mitochondria]

2358. (reversible)
   (R)-S-lactoylglutathione [mitochondria] -> (R)-S-lactoylglutathione [cytosol]

2359. HMR_8562
   indole-3-acetaldehyde [cytosol] -> indole-3-acetaldehyde [mitochondria]

2360. (reversible)
   indole-3-acetaldehyde [mitochondria] -> indole-3-acetaldehyde [cytosol]

2361. HMR 8776
   hydroxypyruvate [cytosol] -> hydroxypyruvate [mitochondria]

2362. (reversible)
   hydroxypyruvate [mitochondria] -> hydroxypyruvate [cytosol]

2363. HMR 1104
   leukotriene B4 [cytosol] -> leukotriene B4 [peroxisome]

2364. (reversible)
   leukotriene B4 [peroxisome] -> leukotriene B4 [cytosol]

2365. HMR_8915
   leukotriene B4 [cytosol] -> leukotriene B4 [endoplasmic reticulum]

2366. (reversible)
   leukotriene B4 [endoplasmic reticulum] -> leukotriene B4 [cytosol]

2367. HMR 1283
   10,11-dihydro-12-epi-LTB4 [cytosol] -> 10,11-dihydro-12-epi-LTB4 [peroxisome]

2368. (reversible)
   10,11-dihydro-12-epi-LTB4 [peroxisome] -> 10,11-dihydro-12-epi-LTB4 [cytosol]

2369. HMR_1443
   (R)-mevalonate [cytosol] -> (R)-mevalonate [peroxisome]
   Genes: SLC16A1

2370. (reversible)
   (R)-mevalonate [peroxisome] -> (R)-mevalonate [cytosol]
   Genes: SLC16A1

2371. HMR_2407
   (6Z,9Z,12Z,15Z,18Z)-tetracosapentaenoyl-CoA [cytosol] -> (6Z,9Z,12Z,15Z,18Z)-tetracosapentaenoyl-CoA [peroxisome]
   Genes: ABCD1

2372. (reversible)
   (6Z,9Z,12Z,15Z,18Z)-tetracosapentaenoyl-CoA [peroxisome] -> (6Z,9Z,12Z,15Z,18Z)-tetracosapentaenoyl-CoA [cytosol]
   Genes: ABCD1

2373. HMR_2509
   (6Z,9Z,12Z,15Z,18Z,21Z)-tetracosahexaenoyl-CoA [cytosol] -> (6Z,9Z,12Z,15Z,18Z,21Z)-tetracosahexaenoyl-CoA [peroxisome]
   Genes: ABCD1

2374. (reversible)
   (6Z,9Z,12Z,15Z,18Z,21Z)-tetracosahexaenoyl-CoA [peroxisome] -> (6Z,9Z,12Z,15Z,18Z,21Z)-tetracosahexaenoyl-CoA [cytosol]
   Genes: ABCD1

2375. HMR 3018
   tricosanoyl-CoA [cytosol] -> tricosanoyl-CoA [peroxisome]
   Genes: ABCD1

2376. (reversible)
   tricosanoyl-CoA [peroxisome] -> tricosanoyl-CoA [cytosol]
   Genes: ABCD1

2377. HMR 3021
   12,15,18,21-tetracosatetraenoyl-CoA [cytosol] -> 12,15,18,21-tetracosatetraenoyl-CoA [peroxisome]
   Genes: ABCD1

2378. (reversible)
   12,15,18,21-tetracosatetraenoyl-CoA [peroxisome] -> 12,15,18,21-tetracosatetraenoyl-CoA [cytosol]
   Genes: ABCD1

2379. HMR_3022
   hexacosanoyl-CoA [cytosol] -> hexacosanoyl-CoA [peroxisome]
   Genes: ABCD1

2380. (reversible)
   hexacosanoyl-CoA [peroxisome] -> hexacosanoyl-CoA [cytosol]
   Genes: ABCD1

2381. HMR_3024
   (9Z,12Z,15Z,18Z,21Z)-tetracosapentaenoyl-CoA [cytosol] -> (9Z,12Z,15Z,18Z,21Z)-tetracosapentaenoyl-CoA [peroxisome]
   Genes: ABCD1

2382. (reversible)
   (9Z,12Z,15Z,18Z,21Z)-tetracosapentaenoyl-CoA [peroxisome] -> (9Z,12Z,15Z,18Z,21Z)-tetracosapentaenoyl-CoA [cytosol]
   Genes: ABCD1

2383. HMR_3025
   (9Z,12Z,15Z,18Z)-tetracosatetraenoyl-CoA [cytosol] -> (9Z,12Z,15Z,18Z)-tetracosatetraenoyl-CoA [peroxisome]
   Genes: ABCD1

2384. (reversible)
   (9Z,12Z,15Z,18Z)-tetracosatetraenoyl-CoA [peroxisome] -> (9Z,12Z,15Z,18Z)-tetracosatetraenoyl-CoA [cytosol]
   Genes: ABCD1

2385. HMR_4393
   DHAP [cytosol] -> DHAP [peroxisome]

2386. (reversible)
   DHAP [peroxisome] -> DHAP [cytosol]

2387. HMR_7590
   acylglycerone-phosphate [cytosol] -> acylglycerone-phosphate [peroxisome]

2388. (reversible)
   acylglycerone-phosphate [peroxisome] -> acylglycerone-phosphate [cytosol]

2389. HMR_7596
   alkyl-glycerone-3-phosphate [cytosol] -> alkyl-glycerone-3-phosphate [peroxisome]

2390. (reversible)
   alkyl-glycerone-3-phosphate [peroxisome] -> alkyl-glycerone-3-phosphate [cytosol]

2391. HMR_4274
   deamido-NAD [cytosol] -> deamido-NAD [nucleus]

2392. (reversible)
   deamido-NAD [nucleus] -> deamido-NAD [cytosol]

2393. HMR_4535
   CMP-N-acetylneuraminate [cytosol] -> CMP-N-acetylneuraminate [nucleus]
   Genes: SLC35A1

2394. (reversible)
   CMP-N-acetylneuraminate [nucleus] -> CMP-N-acetylneuraminate [cytosol]
   Genes: SLC35A1

2395. HMR_7693
   CMP [Golgi apparatus] + CMP-N-acetylneuraminate [cytosol] -> CMP [cytosol] + CMP-N-acetylneuraminate [Golgi apparatus]
   Genes: SLC35A1

2396. (reversible)
   CMP [cytosol] + CMP-N-acetylneuraminate [Golgi apparatus] -> CMP [Golgi apparatus] + CMP-N-acetylneuraminate [cytosol]
   Genes: SLC35A1

2397. HMR 6617
   thioredoxin [cytosol] -> thioredoxin [nucleus]

2398. (reversible)
   thioredoxin [nucleus] -> thioredoxin [cytosol]

2399. HMR 6619
   oxidized thioredoxin [cytosol] -> oxidized thioredoxin [nucleus]

2400. (reversible)
   oxidized thioredoxin [nucleus] -> oxidized thioredoxin [cytosol]

2401. HMR_7653
   5-pp-inspP5 [cytosol] -> 5-pp-inspP5 [nucleus]

2402. (reversible)
   5-pp-inspP5 [nucleus] -> 5-pp-inspP5 [cytosol]

2403. HMR_7664
   biocytin [cytosol] -> biocytin [nucleus]

2404. (reversible)
   biocytin [nucleus] -> biocytin [cytosol]

2405. HMR_8024
   [protein]-L-lysine [cytosol] -> [protein]-L-lysine [nucleus]

2406. (reversible)
   [protein]-L-lysine [nucleus] -> [protein]-L-lysine [cytosol]

2407. HMR_8082
   cGMP [cytosol] -> cGMP [nucleus]

2408. (reversible)
   cGMP [nucleus] -> cGMP [cytosol]

2409. HMR 8084
   cGMP [cytosol] -> cGMP [Golgi apparatus]

2410. (reversible)
   cGMP [Golgi apparatus] -> cGMP [cytosol]

2411. HMR_8828
   PI pool [cytosol] -> PI pool [nucleus]

2412. (reversible)
   PI pool [nucleus] -> PI pool [cytosol]

2413. HMR_8840
   1D-myo-inositol-1,3,4,6-tetrakisphosphate [cytosol] -> 1D-myo-inositol-1,3,4,6-tetrakisphosphate [nucleus]

2414. (reversible)
   1D-myo-inositol-1,3,4,6-tetrakisphosphate [nucleus] -> 1D-myo-inositol-1,3,4,6-tetrakisphosphate [cytosol]

2415. HMR_8844
   1D-myo-inositol-bisdiphosphate-tetrakisphosphate [cytosol] -> 1D-myo-inositol-bisdiphosphate-tetrakisphosphate [nucleus]

2416. (reversible)
   1D-myo-inositol-bisdiphosphate-tetrakisphosphate [nucleus] -> 1D-myo-inositol-bisdiphosphate-tetrakisphosphate [cytosol]